Tryptophan metabolism in Mycobacterium abscessus M159
Subsystem of AGORA2 Mycobacterium abscessus M159, a genome-scale metabolic model of Mycobacterium abscessus M159, version 2.01. It holds 9 reactions and 25 genes.
Reactions are grouped by the subsystem they have in other AGORA2 strains.

1. Acetyl Coenzyme A C-Acetyltransferase (ACACT1r), EC 2.3.1.9
   2 Acetyl-CoA ⇌ Acetoacetyl-CoA + CoA  (cytoplasm)
   Genes: UUI_RS0123280 or UUI_RS0110285 or UUI_RS0116945 or UUI_RS0110840 or UUI_RS0101810 or UUI_RS0100485 or UUI_RS0113570 or UUI_RS0114930 or UUI_RS0123215 or UUI_RS0122695 or UUI_RS0110620 or UUI_RS0110650 or UUI_RS0111620 or UUI_RS0110840 or UUI_RS0110285 or UUI_RS0114930 or UUI_RS0113570 or UUI_RS0100485 or UUI_RS0101810 or UUI_RS0110650 or UUI_RS0121815 or UUI_RS0110620
   Rhea 21039; KEGG R00238; MetaNetX MNXR95194

2. anthranilate synthase (ANS), EC 4.1.3.27
   chorismate + L-glutamine → anthranilate + L-glutamate + H+ + Pyruvate  (cytoplasm)
   Genes: 1162285.3.1043_2.peg or 1162285.3.1581_1.peg
   MetaNetX MNXR32743

3. anthranilate phosphoribosyltransferase (ANPRT), EC 2.4.2.18
   anthranilate + 5-Phospho-alpha-D-ribose 1-diphosphate → Diphosphate + N-(5-Phospho-D-ribosyl)anthranilate  (cytoplasm)
   Genes: 1162285.3.3936_5.peg
   MetaNetX MNXR68365

4. phosphoribosylanthranilate isomerase (PRAI), EC 5.3.1.24
   N-(5-Phospho-D-ribosyl)anthranilate ⇌ 1-(2-Carboxyphenylamino)-1-deoxy-D-ribulose 5-phosphate  (cytoplasm)
   Genes: 1162285.3.1590_7.peg
   MetaNetX MNXR4422

5. indole-3-glycerol-phosphate synthase (IGPS), EC 4.1.1.48
   1-(2-Carboxyphenylamino)-1-deoxy-D-ribulose 5-phosphate + H+ → C-(3-Indolyl)-glycerol 3-phosphate + CO2 + H2O  (cytoplasm)
   Genes: 1162285.3.1579_9.peg
   MetaNetX MNXR3091

6. tryptophan synthase (indoleglycerol phosphate) (TRPS1), EC 4.2.1.20
   C-(3-Indolyl)-glycerol 3-phosphate + L-serine → Glyceraldehyde 3-phosphate + H2O + L-tryptophan  (cytoplasm)
   Genes: 1162285.3.1577_10.peg or 1162285.3.1578_11.peg
   MetaNetX MNXR7565

7. (1S,2R)-1-C-(indol-3-yl)glycerol 3-phosphate (TRPS3r), EC 4.2.1.20
   C-(3-Indolyl)-glycerol 3-phosphate ⇌ Glyceraldehyde 3-phosphate + Indole  (cytoplasm)
   Genes: UUI_RS0107925 and UUI_RS0107930
   MetaNetX MNXR9546

8. tryptophan synthase (indole) (TRPS2), EC 4.2.1.122, 4.2.1.20
   Indole + L-serine → H2O + L-tryptophan  (cytoplasm)
   Genes: UUI_RS0107925 and UUI_RS0107930

9. anthranilate synthase 2 (ANS2), EC 4.1.3.27
   chorismate + Ammonium → anthranilate + H2O + H+ + Pyruvate  (cytoplasm)
   Genes: UUI_RS0107945 and UUI_RS0105235
   MetaNetX MNXR81688

Genes: UUI_RS0123280, UUI_RS0110285, UUI_RS0116945, UUI_RS0110840, UUI_RS0101810, UUI_RS0100485, UUI_RS0113570, UUI_RS0114930, UUI_RS0123215, UUI_RS0122695, UUI_RS0110620, UUI_RS0110650, UUI_RS0111620, UUI_RS0121815, 1162285.3.3936_5.peg, 1162285.3.1043_2.peg, 1162285.3.1581_1.peg, UUI_RS0107945, UUI_RS0105235, 1162285.3.1579_9.peg, 1162285.3.1590_7.peg, 1162285.3.1577_10.peg, 1162285.3.1578_11.peg, UUI_RS0107925, UUI_RS0107930